1867846.3 (emmamglass/ProbioticsAndWomensHealth): Methane metabolism
Organism: Legionella clemsonensis
9 reactions and 12 genes.
The model file names no subsystems; reactions are grouped by the subsystem or pathway that their identifiers have in BiGG, VMH, KEGG or MetaCyc, so a group may be only a fragment of its pathway.
Identifiers like bsed:DN745_12180 are KEGG genes, often of other species, which seem to stand in for this genome's matching genes.

1. Methylamine:L-glutamate N-methyltransferase (rxn01160_c), EC 2.1.1.21
   Methanamine + L-Glutamate ⇌ N-Methyl-L-glutamate + NH3  (cytosol)
   Genes: bsed:DN745_12180 or gah:GAH_01669

2. L-glutamate:coenzyme gamma-F420-2 (ADP-forming) (rxn16238_c), EC 6.3.2.32
   Coenzyme F420 + ATP + L-Glutamate → 5-O-({[(2S)-1-{[(1S)-1-carboxylato-4-{[(1S)-1-carboxylato-4-{[(1S)-1,3-dicarboxylatopropyl]amino}-4-oxobutyl]amino}-4-oxobutyl]amino}-1-oxopropan-2-yl]oxy}phosphinato)-1-deoxy-1-(8-hydroxy-2,4-dioxo-2H-pyrimido[4,5-b]quinolin-3-id-10(4H)-yl)-D-ribitol + ADP + Phosphate + H+  (cytosol)
   Genes: lcd:clem_13645 or fpl:Ferp_2172

3. Fructose-Bisphosphate Aldolase, Putative (rxn31335_c), EC 4.1.2.13
   Glycerone-phosphate + Glyceraldehyde3-phosphate ⇌ D-fructose-1,6-bisphosphate  (cytosol)
   Genes: lcd:clem_12100

4. Phosphofructokinase (rxn34257_c), EC 2.7.1.11
   ATP + D-fructose-6-phosphate ⇌ ADP + H+ + D-fructose-1,6-bisphosphate  (cytosol)
   Genes: lcd:clem_10360

5. RXN-2962 (rxn38970_c), EC 1.-.-.-, 1.1.1.284
   S-(Hydroxymethyl)glutathione + NAD ⇌ S-Formylglutathione + NADH + H+  (cytosol)
   Genes: nco:AAW31_04245 or psor:RSJ16_09920

6. (2R)-O-phospho-3-sulfolactate sulfo-lyase (rxn07307_c), EC 4.4.1.19
   (2R)-Phosphosulfolactate ⇌ Phosphoenolpyruvate + Sulfite  (cytosol)
   Genes: oen:DSM07_07720

7. 5,10-methylenetetrahydromethanopterin:glycine hydroxymethyltransferase (rxn15964_c), EC 2.1.2.-, 2.1.2.1
   H4MPT + L-Serine ⇌ 5,10-Methylenetetrahydromethanopterin + H2O + Glycine  (cytosol)
   Genes: lcd:clem_03780

8. carbon-monoxide,water:ferredoxin oxidoreductase (rxn33380_c), EC 1.2.7.4
   CO2 + 3 H+ + Reducedferredoxin ⇌ CO + H2O + Oxidizedferredoxin  (cytosol)
   Genes: mmd:GYY_08350

9. rxn07849 (rxn07849_c), EC 1.2.99.5
   Formylmethanofuran + H2O ⇌ Methanofuran + Formate  (cytosol)
   Genes: mmet:MCMEM_1320

Genes: bsed:DN745_12180, gah:GAH_01669, lcd:clem_13645, fpl:Ferp_2172, lcd:clem_12100, nco:AAW31_04245, psor:RSJ16_09920, lcd:clem_10360, oen:DSM07_07720, lcd:clem_03780, mmd:GYY_08350, mmet:MCMEM_1320